Transport, Golgi membrane in Yarrowia lipolytica CLIB122
Subsystem of blankName (SysBioChalmers/Yarrowia_Multifactor), a genome-scale metabolic model of Yarrowia lipolytica CLIB122. It holds 12 reactions.

1. H2O transport, cytoplasm-Golgi membrane (3662)
   H2O [cytoplasm] => H2O [Golgi membrane]

2. H2O transport, cytoplasm-Golgi membrane (reversible) (3662_REV)
   H2O [Golgi membrane] => H2O [cytoplasm]

3. phosphate transport, cytoplasm-Golgi membrane (3663)
   phosphate [cytoplasm] => phosphate [Golgi membrane]

4. phosphate transport, cytoplasm-Golgi membrane (reversible) (3663_REV)
   phosphate [Golgi membrane] => phosphate [cytoplasm]

5. carbon dioxide transport, cytoplasm-Golgi membrane (3665)
   CO2 [cytoplasm] => CO2 [Golgi membrane]

6. carbon dioxide transport, cytoplasm-Golgi membrane (reversible) (3665_REV)
   CO2 [Golgi membrane] => CO2 [cytoplasm]

7. ATP transport, cytoplasm-Golgi membrane (3666)
   ATP [cytoplasm] => ATP [Golgi membrane]

8. ATP transport, cytoplasm-Golgi membrane (reversible) (3666_REV)
   ATP [Golgi membrane] => ATP [cytoplasm]

9. ADP transport, cytoplasm-Golgi membrane (3667)
   ADP [cytoplasm] => ADP [Golgi membrane]

10. ADP transport, cytoplasm-Golgi membrane (reversible) (3667_REV)
   ADP [Golgi membrane] => ADP [cytoplasm]

11. H+ transport, cytoplasm-Golgi membrane (3664)
   H+_p+1 [cytoplasm] => H+_p+1 [Golgi membrane]

12. H+ transport, cytoplasm-Golgi membrane (reversible) (3664_REV)
   H+_p+1 [Golgi membrane] => H+_p+1 [cytoplasm]